L-lysine biosynthesis VI in an organism or community that the file does not name
Subsystem of output_pathwaytools_CFT073 (PaulineGHG/aucomana), a genome-scale metabolic model of an organism or community that the file does not name. It holds 6 reactions and 8 genes.

- NADP+ + L-aspartate 4-semialdehyde + phosphate ⇌ L-aspartyl-4-phosphate + NADPH + H+ in the cytosol. Aspartate-semialdehyde dehydrogenase, encoded by c4220.
- L-aspartate + ATP → L-aspartyl-4-phosphate + ADP in the cytosol. Lysine-sensitive aspartokinase III, encoded by (c0003) or (c4990).
- L,L-diaminopimelate ⇌ meso-diaminopimelate in the cytosol. Diaminopimelate epimerase, encoded by c4730.
- meso-diaminopimelate + H+ → L-lysine + CO2 in the cytosol. Diaminopimelate decarboxylase, encoded by c3435.
- pyruvate + L-aspartate 4-semialdehyde → (2S,4S)-4-hydroxy-2,3,4,5-tetrahydrodipicolinate + H2O + H+ in the cytosol. Dihydrodipicolinate synthase, encoded by (c3006) or (c0761).
- (2S,4S)-4-hydroxy-2,3,4,5-tetrahydrodipicolinate + NAD(P)H + H+ → (S)-2,3,4,5-tetrahydrodipicolinate + NAD(P)+ + H2O in the cytosol. Dihydrodipicolinate reductase, encoded by c0037.

Genes: c4220, c0003, c4990, c3435, c4730, c3006, c0761, c0037